# Flagellar assembly - Acinetobacter sp. NCu2D-2
KEGG pathway aciu02040
Organism: Acinetobacter sp. NCu2D-2 (Prokaryotes > Bacteria > other Gammaproteobacteria > Acinetobacter)
Derived from the reference map by orthology, which does not show that the pathway is active here.
Class: Cellular Processes > Cell motility

Genes:
- A3K93_08785: RNA polymerase sigma factor RpoD [K03086]
- A3K93_02245: RNA polymerase factor sigma-54 [K03092]
